# Nucleotide metabolism - Mycoplasmopsis californica HAZ160_1
KEGG pathway mcm01232
Organism: Mycoplasmopsis californica HAZ160_1 (Prokaryotes > Bacteria > Mycoplasmatota > Mycoplasmopsis)
Projected from a reference pathway through KEGG orthologs, so not all of it need apply to this organism.
Only part of this genome's gene assignments is listed here.
Class: Pathway map

Pyrimidine ribonucleotide biosynthesis, UMP => UDP/UTP,CDP/CTP (module M00052, partly present)
1) UMP <=> UDP. ATP + UMP <=> ADP + UDP (R00158, EC 2.7.4.22). Catalysed by uridylate kinase: pyrH (MCAL160_0935).
2) UDP <=> UTP. Reaction R00156.
3) UTP => CTP. ATP + UTP + Ammonia <=> ADP + Orthophosphate + CTP (R00571, EC 6.3.4.2). Catalysed by CTP synthase: pyrG (MCAL160_0720). Alternatively: ATP + UTP + L-Glutamine + H2O <=> ADP + Orthophosphate + CTP + L-Glutamate (R00573, EC 6.3.4.2). Catalysed by CTP synthase: pyrG.
4) CTP <=> CDP. Reaction R00570.

Further reactions
dTMP => dTDP. ATP + dTMP <=> ADP + dTDP (R02094, EC 2.7.4.9). Catalysed by dTMP kinase: tmk (MCAL160_0054).
Inosine <=> Hypoxanthine. Inosine + Orthophosphate <=> Hypoxanthine + alpha-D-Ribose 1-phosphate (R01863, EC 2.4.2.1). Catalysed by purine-nucleoside phosphorylase: deoD (MCAL160_0246).
AMP <=> ADP. ATP + AMP <=> 2 ADP (R00127, EC 2.7.4.3). Catalysed by adenylate kinase: adk (MCAL160_0617).
GMP <=> GDP. ATP + GMP <=> ADP + GDP (R00332, EC 2.7.4.8). Catalysed by guanylate kinase: gmk (MCAL160_0784).
Guanosine <=> Guanine. Guanosine + Orthophosphate <=> Guanine + alpha-D-Ribose 1-phosphate (R02147, EC 2.4.2.1). Catalysed by purine-nucleoside phosphorylase: deoD.
Adenine <=> AMP. AMP + Diphosphate <=> Adenine + 5-Phospho-alpha-D-ribose 1-diphosphate (R00190, EC 2.4.2.7). Catalysed by adenine phosphoribosyltransferase: apt (MCAL160_0153).
Hypoxanthine => IMP. IMP + Diphosphate <=> Hypoxanthine + 5-Phospho-alpha-D-ribose 1-diphosphate (R01132, EC 2.4.2.8). Catalysed by hypoxanthine phosphoribosyltransferase: hpt (MCAL160_0203).
Deoxyguanosine <=> Guanine. Deoxyguanosine + Orthophosphate <=> Guanine + 2-Deoxy-D-ribose 1-phosphate (R01969, EC 2.4.2.1). Catalysed by purine-nucleoside phosphorylase: deoD.
Guanine => GMP. GMP + Diphosphate <=> Guanine + 5-Phospho-alpha-D-ribose 1-diphosphate (R01229, EC 2.4.2.8). Catalysed by hypoxanthine phosphoribosyltransferase: hpt.
dGMP <=> dGDP. ATP + dGMP <=> ADP + dGDP (R02090, EC 2.7.4.8). Catalysed by guanylate kinase: gmk.
Uracil => UMP. UMP + Diphosphate <=> Uracil + 5-Phospho-alpha-D-ribose 1-diphosphate (R00966, EC 2.4.2.9). Catalysed by uracil phosphoribosyltransferase: upp (MCAL160_0593).
Uridine <=> Uracil. Uridine + Orthophosphate <=> Uracil + alpha-D-Ribose 1-phosphate (R01876, EC 2.4.2.2). Catalysed by pyrimidine-nucleoside phosphorylase: deoA (MCAL160_0244).
CMP <=> CDP. ATP + CMP <=> ADP + CDP (R00512, EC 2.7.4.25). Catalysed by CMP/dCMP kinase: cmk (MCAL160_0083).
Cytidine => Uridine. Cytidine + H2O <=> Uridine + Ammonia (R01878, EC 3.5.4.5). Catalysed by cytidine deaminase: cdd (MCAL160_0075).
Cytidine <=> Cytosine. Cytidine + Orthophosphate <=> Cytosine + alpha-D-Ribose 1-phosphate (R02296, EC 2.4.2.2). Catalysed by pyrimidine-nucleoside phosphorylase: deoA.
dUMP => dUDP. ATP + dUMP <=> ADP + dUDP (R02098, EC 2.7.4.9). Catalysed by dTMP kinase: tmk.
dCMP <=> dCDP. ATP + dCMP <=> ADP + dCDP (R01665, EC 2.7.4.25). Catalysed by CMP/dCMP kinase: cmk.
Deoxycytidine => Deoxyuridine. Deoxycytidine + H2O <=> Deoxyuridine + Ammonia (R02485, EC 3.5.4.5). Catalysed by cytidine deaminase: cdd.
Thymidine <=> Thymine. Thymidine + Orthophosphate <=> Thymine + 2-Deoxy-D-ribose 1-phosphate (R01570, EC 2.4.2.2). Catalysed by pyrimidine-nucleoside phosphorylase: deoA.
Adenosine <=> Adenine. Adenosine + Orthophosphate <=> Adenine + alpha-D-Ribose 1-phosphate (R01561, EC 2.4.2.1). Catalysed by purine-nucleoside phosphorylase: deoD.
Xanthine => Xanthosine 5'-phosphate. Xanthosine 5'-phosphate + Diphosphate <=> Xanthine + 5-Phospho-alpha-D-ribose 1-diphosphate (R02142, EC 2.4.2.8). Catalysed by hypoxanthine phosphoribosyltransferase: hpt.
Xanthosine <=> Xanthine. Xanthosine + Orthophosphate <=> Xanthine + alpha-D-Ribose 1-phosphate (R02297, EC 2.4.2.1). Catalysed by purine-nucleoside phosphorylase: deoD.
Deoxyinosine <=> Hypoxanthine. Deoxyinosine + Orthophosphate <=> Hypoxanthine + 2-Deoxy-D-ribose 1-phosphate (R02748, EC 2.4.2.1). Catalysed by purine-nucleoside phosphorylase: deoD.
dAMP <=> dADP. ATP + dAMP <=> ADP + dADP (R01547, EC 2.7.4.3). Catalysed by adenylate kinase: adk.
Deoxyadenosine <=> Adenine. Deoxyadenosine + Orthophosphate <=> Adenine + 2-Deoxy-D-ribose 1-phosphate (R02557, EC 2.4.2.1). Catalysed by purine-nucleoside phosphorylase: deoD.
